palmitate biosynthesis II (type II fatty acid synthase) in an organism or community that the file does not name
Subsystem of GCA_029023865.1 (dienerlab/2026_strain_course), a genome-scale metabolic model of an organism or community that the file does not name. It holds 114 reactions and 13 genes.

1. Butanoate:CoA ligase (AMP-forming) (rxn00873_c0), EC 6.2.1.2, 6.2.1.3
   ATP + CoA + Butyrate => PPi + H+ + AMP + Butyryl-CoA  (cytosol)
   KEGG R01176; MetaNetX MNXR106852

2. Palmitate:CoA ligase (AMP-forming) (rxn00947_c0), EC 6.2.1.2, 6.2.1.3
   ATP + CoA + Palmitate => PPi + H+ + AMP + Palmitoyl-CoA  (cytosol)
   KEGG R01280; MetaNetX MNXR99153

3. FACOAL140(ISO) (rxn05247_c0), EC 6.2.1.2, 6.2.1.3
   ATP + CoA + fa1 => PPi + AMP + fa1coa  (cytosol)

4. FACOAL150(anteiso) (rxn05248_c0), EC 6.2.1.2, 6.2.1.3
   ATP + CoA + fa4 => PPi + AMP + fa4coa  (cytosol)

5. FACOAL150(ISO) (rxn05249_c0), EC 6.2.1.2, 6.2.1.3
   ATP + CoA + fa3 => PPi + AMP + fa3coa  (cytosol)

6. FACOAL160(ISO) (rxn05250_c0), EC 6.2.1.2, 6.2.1.3
   ATP + CoA + fa6 => PPi + AMP + fa6coa  (cytosol)

7. FACOAL170(anteiso) (rxn05251_c0), EC 6.2.1.2, 6.2.1.3
   ATP + CoA + fa12 => PPi + AMP + fa12coa  (cytosol)

8. FACOAL170(ISO) (rxn05252_c0), EC 6.2.1.2, 6.2.1.3
   ATP + CoA + fa11 => PPi + AMP + fa11coa  (cytosol)

9. Dodecanoyl-[acyl-carrier protein]:malonyl-CoA C-acyltransferase(decarboxylating, oxoacyl- and enoyl-reducing) (rxn05324_c0), EC 2.3.1.85, 2.3.1.86
   H+ + NADH + (2E)-Dodecenoyl-[acp] => NAD + Dodecanoyl-ACP  (cytosol)
   Genes: CP118969_1_1143 or CP118969_1_1276 or CP118969_1_1947
   KEGG R04724; MetaNetX MNXR109080

10. dodecanoyl-[acyl-carrier-protein]:malonyl-[acyl-carrier-protein] C-acyltransferase (decarboxylating) (rxn05345_c0), EC 2.3.1.180
   H+ + Dodecanoyl-ACP + Malonyl-acyl-carrierprotein- => CO2 + 3-oxotetradecanoyl-acp + ACP  (cytosol)
   Genes: CP118969_1_1143 or CP118969_1_1276 or CP118969_1_1733 or CP118969_1_1752 or CP118969_1_1753 or CP118969_1_1756
   KEGG R04726; MetaNetX MNXR109082

11. (3R)-3-Hydroxytetradecanoyl-[acyl-carrier-protein]:NADP+ oxidoreductase (rxn05342_c0), EC 2.3.1.85, 2.3.1.86
   NADP + HMA <=> H+ + NADPH + 3-oxotetradecanoyl-acp  (cytosol)
   Genes: CP118969_1_1143 or CP118969_1_1276 or CP118969_1_1753
   KEGG R04566; MetaNetX MNXR94944

12. Dodecanoyl-[acyl-carrier-protein] hydrolase (rxn06556_c0), EC 3.1.2.21
   H2O + Dodecanoyl-ACP => H+ + ACP + ddca  (cytosol)
   Genes: CP118969_1_105 or CP118969_1_1143 or CP118969_1_1677 or CP118969_1_1701 or CP118969_1_2240
   KEGG R04014; MetaNetX MNXR108591

13. acyl-coenzyme A ligase (rxn09452_c0), EC 6.2.1.2, 6.2.1.3
   ATP + CoA + ddca => PPi + H+ + AMP + Lauroyl-CoA  (cytosol)
   MetaNetX MNXR120051

14. (3R)-3-Hydroxybutanoyl-[acyl-carrier-protein] hydro-lyase (rxn05329_c0), EC 4.2.1.59
   (R)-3-Hydroxybutanoyl-[acyl-carrier protein] => H2O + But-2-enoyl-[acyl-carrier protein]  (cytosol)
   Genes: CP118969_1_1750 or CP118969_1_1948
   KEGG R04428; MetaNetX MNXR94886

15. Butyryl-[acyl-carrier protein]:malonyl-CoA C-acyltransferase(decarboxylating, oxoacyl- and enoyl-reducing) (rxn05322_c0), EC 2.3.1.85, 2.3.1.86
   H+ + NADH + But-2-enoyl-[acyl-carrier protein] => NAD + Butyryl-ACP  (cytosol)
   Genes: CP118969_1_1143 or CP118969_1_1276 or CP118969_1_1947
   KEGG R04429; MetaNetX MNXR108883

16. butyryl-[acyl-carrier protein]:malonyl-[acyl-carrier-protein] C-acyltransferase (decarboxylating) (rxn05346_c0), EC 2.3.1.180
   H+ + Butyryl-ACP + Malonyl-acyl-carrierprotein- => CO2 + 3-Oxohexanoyl-[acp] + ACP  (cytosol)
   Genes: CP118969_1_1143 or CP118969_1_1276 or CP118969_1_1733 or CP118969_1_1752 or CP118969_1_1753 or CP118969_1_1756
   KEGG R04952; MetaNetX MNXR109245

17. (3R)-3-Hydroxyhexanoyl-[acyl-carrier-protein]:NADP+ oxidoreductase (rxn05337_c0), EC 2.3.1.85, 2.3.1.86
   NADP + D-3-Hydroxyhexanoyl-[acp] <=> H+ + NADPH + 3-Oxohexanoyl-[acp]  (cytosol)
   Genes: CP118969_1_1143 or CP118969_1_1276 or CP118969_1_1753
   KEGG R04953; MetaNetX MNXR94952

18. 3-hydroxyacyl-[acyl-carrier-protein] dehydratase (n-C4:0) (rxn07981_c0), EC 4.2.1.59
   (R)-3-Hydroxyacyl-[acyl-carrier protein] <=> H2O + But-2-enoyl-[acyl-carrier protein]  (cytosol)
   Genes: CP118969_1_1750 or CP118969_1_1948

19. (3R)-3-Hydroxybutanoyl-[acyl-carrier-protein] hydro-lyase (rxn05330_c0), EC 2.3.1.85, 2.3.1.86
   D-3-Hydroxyhexanoyl-[acp] <=> H2O + (2E)-Hexenoyl-[acp]  (cytosol)
   Genes: CP118969_1_1143 or CP118969_1_1276 or CP118969_1_1733 or CP118969_1_1750 or CP118969_1_1753 or CP118969_1_1948
   KEGG R04954; MetaNetX MNXR94887

20. Hexanoyl-[acyl-carrier protein]:malonyl-CoA C-acyltransferase(decarboxylating, oxoacyl- and enoyl-reducing) (rxn05326_c0), EC 2.3.1.85, 2.3.1.86
   H+ + NADH + (2E)-Hexenoyl-[acp] => NAD + Hexanoyl-ACP  (cytosol)
   Genes: CP118969_1_1143 or CP118969_1_1276 or CP118969_1_1947
   KEGG R04955; MetaNetX MNXR109246

21. hexanoyl-[acyl-carrier protein]:malonyl-[acyl-carrier-protein] C-acyltransferase (decarboxylating) (rxn05350_c0), EC 2.3.1.180
   H+ + Hexanoyl-ACP + Malonyl-acyl-carrierprotein- => CO2 + 3-oxooctanoyl-acp + ACP  (cytosol)
   Genes: CP118969_1_1143 or CP118969_1_1276 or CP118969_1_1733 or CP118969_1_1752 or CP118969_1_1753 or CP118969_1_1756
   KEGG R04957; MetaNetX MNXR109248

22. (3R)-3-Hydroxyoctanoyl-[acyl-carrier-protein]:NADP+ oxidoreductase (rxn05341_c0), EC 2.3.1.85, 2.3.1.86
   NADP + (R)-3-Hydroxyoctanoyl-[acyl-carrier protein] <=> H+ + NADPH + 3-oxooctanoyl-acp  (cytosol)
   Genes: CP118969_1_1143 or CP118969_1_1276 or CP118969_1_1753
   KEGG R04536; MetaNetX MNXR94953

23. (3R)-3-Hydroxypalmitoyl-[acyl-carrier-protein] hydro-lyase (rxn05332_c0), EC 2.3.1.85, 2.3.1.86
   R-3-hydroxypalmitoyl-acyl-carrierprotein- <=> H2O + (2E)-Hexadecenoyl-[acp]  (cytosol)
   Genes: CP118969_1_1143 or CP118969_1_1276 or CP118969_1_1733 or CP118969_1_1750 or CP118969_1_1753 or CP118969_1_1948
   KEGG R04544; MetaNetX MNXR94881

24. Hexadecanoyl-[acyl-carrier protein]:malonyl-CoA C-acyltransferase(decarboxylating, oxoacyl- and enoyl-reducing) (rxn05328_c0), EC 2.3.1.85, 2.3.1.86
   H+ + NADH + (2E)-Hexadecenoyl-[acp] => NAD + hexadecanoyl-acp  (cytosol)
   Genes: CP118969_1_1143 or CP118969_1_1276 or CP118969_1_1947
   KEGG R04969; MetaNetX MNXR109258

25. trans hexadecenoyl-[acp] reductase (rxn08392_c0), EC 1.3.1.9
   H+ + NADH + (2E)-Hexadecenoyl-[acp] => NAD + Palmitoyl-ACP  (cytosol)
   Genes: CP118969_1_1947

26. 3-oxoacyl-[acyl-carrier-protein] synthase (n-C18:0) (rxn08001_c0), EC 2.3.1.179, 2.3.1.41
   H+ + Malonyl-acyl-carrierprotein- + Palmitoyl-ACP => CO2 + ACP + 3-Oxooctadecanoyl-[acyl-carrier protein]  (cytosol)
   Genes: CP118969_1_1752

27. 3-oxoacyl-[acyl-carrier-protein] reductase (n-C18:0) (rxn07992_c0), EC 1.1.1.100
   H+ + NADPH + 3-Oxooctadecanoyl-[acyl-carrier protein] <=> NADP + R-3-Hydroxyoctadecanoyl-acyl-carrierprotein-  (cytosol)

28. 3-hydroxyacyl-[acyl-carrier-protein] dehydratase (n-C18:0) (rxn07979_c0), EC 4.2.1.59
   R-3-Hydroxyoctadecanoyl-acyl-carrierprotein- => H2O + trans-octadec-2-enoyl-[acyl-carrier protein]  (cytosol)
   Genes: CP118969_1_1750 or CP118969_1_1948
   KEGG R07764; MetaNetX MNXR94883

29. (3R)-3-Hydroxybutanoyl-[acyl-carrier-protein] hydro-lyase (rxn05334_c0), EC 2.3.1.85, 2.3.1.86
   (R)-3-Hydroxyoctanoyl-[acyl-carrier protein] => H2O + (2E)-Octenoyl-[acp]  (cytosol)
   Genes: CP118969_1_1143 or CP118969_1_1276 or CP118969_1_1733 or CP118969_1_1750 or CP118969_1_1753 or CP118969_1_1948
   KEGG R04537; MetaNetX MNXR94888

30. Octanoyl-[acyl-carrier protein]:malonyl-CoA C-acyltransferase(decarboxylating, oxoacyl- and enoyl-reducing) (rxn05325_c0), EC 2.3.1.85, 2.3.1.86
   H+ + NADH + (2E)-Octenoyl-[acp] => NAD + Octanoyl-ACP  (cytosol)
   Genes: CP118969_1_1143 or CP118969_1_1276 or CP118969_1_1947
   KEGG R04958; MetaNetX MNXR109249

31. Octanoyl-[acyl-carrier protein]:malonyl-[acyl-carrier-protein] C-acyltransferase (decarboxylating) (rxn05343_c0), EC 2.3.1.180
   H+ + Octanoyl-ACP + Malonyl-acyl-carrierprotein- => CO2 + 3-oxodecanoyl-acp + ACP  (cytosol)
   Genes: CP118969_1_1143 or CP118969_1_1276 or CP118969_1_1733 or CP118969_1_1752 or CP118969_1_1753 or CP118969_1_1756
   KEGG R04960; MetaNetX MNXR109251

32. (3R)-3-Hydroxydecanoyl-[acyl-carrier-protein]:NADP+ oxidoreductase (rxn05338_c0), EC 2.3.1.85, 2.3.1.86
   H+ + NADPH + 3-oxodecanoyl-acp => NADP + (R)-3-Hydroxydecanoyl-[acyl-carrier protein]  (cytosol)
   Genes: CP118969_1_1143 or CP118969_1_1276 or CP118969_1_1753
   KEGG R04534; MetaNetX MNXR94941

33. (3R)-3-Hydroxybutanoyl-[acyl-carrier-protein] hydro-lyase (rxn05333_c0), EC 2.3.1.85, 2.3.1.86
   (R)-3-Hydroxydecanoyl-[acyl-carrier protein] <=> H2O + (2E)-Decenoyl-[acp]  (cytosol)
   Genes: CP118969_1_1143 or CP118969_1_1276 or CP118969_1_1733 or CP118969_1_1750 or CP118969_1_1753 or CP118969_1_1948
   KEGG R04535; MetaNetX MNXR94876

34. Decanoyl-[acyl-carrier protein]:malonyl-CoA C-acyltransferase(decarboxylating, oxoacyl- and enoyl-reducing) (rxn05327_c0), EC 2.3.1.85, 2.3.1.86
   H+ + NADH + (2E)-Decenoyl-[acp] => NAD + Decanoyl-ACP  (cytosol)
   Genes: CP118969_1_1143 or CP118969_1_1276 or CP118969_1_1947
   KEGG R04961; MetaNetX MNXR109252

35. Decanoyl-[acyl-carrier protein]:malonyl-[acyl-carrier-protein] C-acyltransferase (decarboxylating) (rxn05348_c0), EC 2.3.1.180
   H+ + Decanoyl-ACP + Malonyl-acyl-carrierprotein- => CO2 + 3-oxododecanoyl-acp + ACP  (cytosol)
   Genes: CP118969_1_1143 or CP118969_1_1276 or CP118969_1_1733 or CP118969_1_1752 or CP118969_1_1753 or CP118969_1_1756
   KEGG R04963; MetaNetX MNXR109254

36. (3R)-3-Hydroxydodecanoyl-[acyl-carrier-protein]:NADP+ oxidoreductase (rxn05340_c0), EC 2.3.1.85, 2.3.1.86
   NADP + D-3-Hydroxydodecanoyl-[acp] <=> H+ + NADPH + 3-oxododecanoyl-acp  (cytosol)
   Genes: CP118969_1_1143 or CP118969_1_1276 or CP118969_1_1753
   KEGG R04964; MetaNetX MNXR94942

37. fatty-acyl-ACP hydrolase (rxn08433_c0), EC 3.1.2.14
   H2O + Decanoyl-ACP => H+ + ACP + Decanoate  (cytosol)
   KEGG R08158; MetaNetX MNXR111735

38. fatty-acid--CoA ligase (decanoate), peroxisomal (rxn09453_c0), EC 6.2.1.2, 6.2.1.3
   ATP + CoA + Decanoate => PPi + H+ + AMP + Decanoyl-CoA  (cytosol)
   MetaNetX MNXR118203

39. fatty-acyl-ACP hydrolase (rxn08438_c0), EC 3.1.2.14
   H2O + Octanoyl-ACP => H+ + ACP + octanoate  (cytosol)
   KEGG R08157; MetaNetX MNXR111734

40. octanoyl-CoA ligase (rxn09444_c0), EC 6.2.1.2, 6.2.1.3
   ATP + CoA + octanoate => PPi + H+ + AMP + Octanoyl-CoA  (cytosol)
   MetaNetX MNXR99205

41. (3R)-3-Hydroxypalmitoyl-[acyl-carrier-protein] hydro-lyase (rxn05335_c0), EC 2.3.1.85, 2.3.1.86
   HMA <=> H2O + (2E)-Tetradecenoyl-[acp]  (cytosol)
   Genes: CP118969_1_1143 or CP118969_1_1276 or CP118969_1_1733 or CP118969_1_1750 or CP118969_1_1753 or CP118969_1_1948
   KEGG R04568; MetaNetX MNXR94879

42. Tetradecanoyl-[acyl-carrier protein]:malonyl-CoA C-acyltransferase(decarboxylating, oxoacyl- and enoyl-reducing) (rxn05323_c0), EC 2.3.1.85, 2.3.1.86
   H+ + NADH + (2E)-Tetradecenoyl-[acp] => NAD + Myristoyl-ACP  (cytosol)
   Genes: CP118969_1_1143 or CP118969_1_1276 or CP118969_1_1947
   KEGG R04966; MetaNetX MNXR109255

43. Tetradecanoyl-[acyl-carrier protein]:malonyl-[acyl-carrier-protein] C-acyltransferase (decarboxylating) (rxn05344_c0), EC 2.3.1.180
   H+ + Myristoyl-ACP + Malonyl-acyl-carrierprotein- => CO2 + 3-oxohexadecanoyl-acp + ACP  (cytosol)
   Genes: CP118969_1_1143 or CP118969_1_1276 or CP118969_1_1733 or CP118969_1_1752 or CP118969_1_1753 or CP118969_1_1756
   KEGG R04968; MetaNetX MNXR109257

44. (3R)-3-Hydroxypalmitoyl-[acyl-carrier-protein]:NADP+ oxidoreductase (rxn05336_c0), EC 2.3.1.85, 2.3.1.86
   NADP + R-3-hydroxypalmitoyl-acyl-carrierprotein- <=> H+ + NADPH + 3-oxohexadecanoyl-acp  (cytosol)
   Genes: CP118969_1_1143 or CP118969_1_1276 or CP118969_1_1753
   KEGG R04543; MetaNetX MNXR94946

45. fatty-acyl-ACP hydrolase (rxn08434_c0), EC 3.1.2.14
   H2O + Myristoyl-ACP => H+ + ACP + Myristic acid  (cytosol)
   KEGG R08159; MetaNetX MNXR111736

46. acyl-coenzyme A ligase (rxn05736_c0), EC 6.2.1.2, 6.2.1.3
   ATP + CoA + Myristic acid => PPi + H+ + AMP + Myristoyl-CoA  (cytosol)

47. (3R)-3-Hydroxybutanoyl-[acyl-carrier protein]:NADP+ oxidoreductase (rxn05339_c0), EC 2.3.1.85, 2.3.1.86
   NADP + (R)-3-Hydroxybutanoyl-[acyl-carrier protein] <=> H+ + NADPH + Acetoacetyl-ACP  (cytosol)
   Genes: CP118969_1_1143 or CP118969_1_1276 or CP118969_1_1753
   KEGG R04533; MetaNetX MNXR94951

48. Acyl-[acyl-carrier-protein]:malonyl-[acyl-carrier-protein] C-acyltransferase (decarboxylating) (rxn05347_c0), EC 2.3.1.180
   H+ + Malonyl-acyl-carrierprotein- + Acetyl-ACP => CO2 + Acetoacetyl-ACP + ACP  (cytosol)
   Genes: CP118969_1_1143 or CP118969_1_1276 or CP118969_1_1733 or CP118969_1_1752 or CP118969_1_1753 or CP118969_1_1756
   KEGG R04355; MetaNetX MNXR100912

49. 4-methyl-3-oxo-hexanoyl-ACP:NADP+ oxidoreductase (rxn05360_c0), EC 1.1.1.100
   H+ + NADPH + 4-methyl-3-oxo-hexanoyl-ACP <=> NADP + 4-methyl-3-hydroxy-hexanoyl-ACP  (cytosol)

50. 6-methyl-3-oxo-octanoyl-ACP:NADP+ oxidoreductase (rxn05364_c0), EC 1.1.1.100
   H+ + NADPH + 6-methyl-3-oxo-octanoyl-ACP <=> NADP + 6-methyl-3-hydroxy-octanoyl-ACP  (cytosol)

51. 8-methyl-3-oxo-decanoyl-ACP:NADP+ oxidoreductase (rxn05368_c0), EC 1.1.1.100
   H+ + NADPH + 8-methyl-3-oxo-decanoyl-ACP <=> NADP + 8-methyl-3-hydroxy-decanoyl-ACP  (cytosol)

52. 10-methyl-3-oxo-dodecanoyl-ACP:NADP+ oxidoreductase (rxn05372_c0), EC 1.1.1.100
   H+ + NADPH + 10-methyl-3-oxo-dodecanoyl-ACP <=> NADP + 10-methyl-3-hydroxy-dodecanoyl-ACP  (cytosol)

53. 12-methyl-3-oxo-tetra-decanoyl-ACP:NADP+ oxidoreductase (rxn05376_c0), EC 1.1.1.100
   H+ + NADPH + 12-methyl-3-oxo-tetra-decanoyl-ACP <=> NADP + 12-methyl-3-hydroxy-tetra-decanoyl-ACP  (cytosol)

54. 14-methyl-3-oxo-hexa-decanoyl-ACP:NADP+ oxidoreductase (rxn05380_c0), EC 1.1.1.100
   H+ + NADPH + 14-methyl-3-oxo-hexa-decanoyl-ACP <=> NADP + 14-methyl-3-hydroxy-hexa-decanoyl-ACP  (cytosol)

55. 5-methyl-3-oxo-hexanoyl-ACP:NADP+ oxidoreductase (rxn05385_c0), EC 1.1.1.100
   H+ + NADPH + 5-methyl-3-oxo-hexanoyl-ACP <=> NADP + 5-methyl-3-hydroxy-hexanoyl-ACP  (cytosol)

56. 7-methyl-3-oxo-octanoyl-ACP:NADP+ oxidoreductase (rxn05389_c0), EC 1.1.1.100
   H+ + NADPH + 7-methyl-3-oxo-octanoyl-ACP <=> NADP + 7-methyl-3-hydroxy-octanoyl-ACP  (cytosol)

57. 9-methyl-3-oxo-decanoyl-ACP:NADP+ oxidoreductase (rxn05393_c0), EC 1.1.1.100
   H+ + NADPH + 9-methyl-3-oxo-decanoyl-ACP <=> NADP + 9-methyl-3-hydroxy-decanoyl-ACP  (cytosol)

58. 11-methyl-3-oxo-dodecanoyl-ACP:NADP+ oxidoreductase (rxn05397_c0), EC 1.1.1.100
   H+ + NADPH + 11-methyl-3-oxo-dodecanoyl-ACP <=> NADP + 11-methyl-3-hydroxy-dodecanoyl-ACP  (cytosol)

59. 13-methyl-3-oxo-tetra-decanoyl-ACP:NADP+ oxidoreductase (rxn05401_c0), EC 1.1.1.100
   H+ + NADPH + 13-methyl-3-oxo-tetra-decanoyl-ACP <=> NADP + 13-methyl-3-hydroxy-tetra-decanoyl-ACP  (cytosol)

60. 15-methyl-3-oxo-hexa-decanoyl-ACP:NADP+ oxidoreductase (rxn05405_c0), EC 1.1.1.100
   H+ + NADPH + 15-methyl-3-oxo-hexa-decanoyl-ACP <=> NADP + 15-methyl-3-hydroxy-hexa-decanoyl-ACP  (cytosol)

61. 4-methyl-3-oxo-pentanoyl-ACP:NADP+ oxidoreductase (rxn05410_c0), EC 1.1.1.100
   H+ + NADPH + 4-methyl-3-oxo-pentanoyl-ACP <=> NADP + 4-methyl-3-hydroxy-pentanoyl-ACP  (cytosol)

62. 6-methyl-3-oxo-heptanoyl-ACP:NADP+ oxidoreductase (rxn05414_c0), EC 1.1.1.100
   H+ + NADPH + 6-methyl-3-oxo-heptanoyl-ACP <=> NADP + 6-methyl-3-hydroxy-heptanoyl-ACP  (cytosol)

63. 8-methyl-3-oxo-nonanoyl-ACP:NADP+ oxidoreductase (rxn05418_c0), EC 1.1.1.100
   H+ + NADPH + 8-methyl-3-oxo-nonanoyl-ACP <=> NADP + 8-methyl-3-hydroxy-nonanoyl-ACP  (cytosol)

64. 10-methyl-3-oxo-undecanoyl-ACP:NADP+ oxidoreductase (rxn05422_c0), EC 1.1.1.100
   H+ + NADPH + 10-methyl-3-oxo-undecanoyl-ACP <=> NADP + 10-methyl-3-hydroxy-undecanoyl-ACP  (cytosol)

65. 12-methyl-3-oxo-tridecanoyl-ACP:NADP+ oxidoreductase (rxn05426_c0), EC 1.1.1.100
   H+ + NADPH + 12-methyl-3-oxo-tridecanoyl-ACP <=> NADP + 12-methyl-3-hydroxy-tridecanoyl-ACP  (cytosol)

66. 14-methyl-3-oxo-pentadecanoyl-ACP:NADP+ oxidoreductase (rxn05430_c0), EC 1.1.1.100
   H+ + NADPH + 14-methyl-3-oxo-pentadecanoyl-ACP <=> NADP + 14-methyl-3-hydroxy-pentadecanoyl-ACP  (cytosol)

67. 3-Hydroxyoctodecanoyl-ACP:NADP+ oxidoreductase (rxn05461_c0), EC 1.1.1.100
   H+ + NADPH + 3-Oxooctodecanoyl-ACP <=> NADP + 3-Hydroxyoctodecanoyl-ACP  (cytosol)

68. acyl-[acyl-carrier-protein]:NAD+ oxidoreductase (rxn05994_c0), EC 1.3.1.9
   H+ + NADH + trans-2,3-Dehydroacyl-[acyl-carrier protein] => NAD + Acyl-[acyl-carrier protein]  (cytosol)
   Genes: CP118969_1_1947
   KEGG R01403; MetaNetX MNXR106970

69. (3R)-3-Hydroxypalmitoyl-[acyl-carrier protein] hydro-lyase (rxn06698_c0), EC 4.2.1.59
   R-3-hydroxypalmitoyl-acyl-carrierprotein- <=> H2O + 2-Hexadecenoyl-[acyl-carrier protein]  (cytosol)
   Genes: CP118969_1_1750 or CP118969_1_1948

70. rxn07579 (rxn07579_c0), EC 1.3.1.9
   H+ + NADH + (2E)-Octadecenoyl-[acp] => NAD + Stearoyl-[acyl-carrier protein]  (cytosol)
   Genes: CP118969_1_1947
   KEGG R07765; MetaNetX MNXR111353

71. RXN-9548 (rxn34724_c0), EC 3.1.2.14
   H2O + Stearoyl-[acyl-carrier protein] => H+ + ACP + ocdca  (cytosol)

72. acyl-coenzyme A ligase (rxn09449_c0), EC 6.2.1.2, 6.2.1.3
   ATP + CoA + ocdca => PPi + H+ + AMP + strcoa  (cytosol)
   MetaNetX MNXR99164

73. 3-oxoacyl-[acyl-carrier-protein] synthase (n-C12:1) (rxn07997_c0), EC 2.3.1.179, 2.3.1.41
   H+ + Malonyl-acyl-carrierprotein- + cis-dec-3-enoyl-[acyl-carrier protein] => CO2 + ACP + 3-oxo-cis-dodec-5-enoyl-[acyl-carrier protein]  (cytosol)
   Genes: CP118969_1_1752

74. 3-oxoacyl-[acyl-carrier-protein] reductase (n-C12:1) (rxn07987_c0), EC 1.1.1.100
   H+ + NADPH + 3-oxo-cis-dodec-5-enoyl-[acyl-carrier protein] <=> NADP + (R)-3-hydroxy-cis-dodec-5-enoyl-[acyl-carrier protein]  (cytosol)

75. 3-hydroxyacyl-[acyl-carrier-protein] dehydratase (n-C12:1) (rxn07976_c0), EC 4.2.1.59
   (R)-3-hydroxy-cis-dodec-5-enoyl-[acyl-carrier protein] => H2O + trans-3-cis-5-dodecenoyl-[acyl-carrier protein]  (cytosol)
   Genes: CP118969_1_1750 or CP118969_1_1948

76. enoyl-[acyl-carrier-protein] reductase (NADH) (n-C12:1) (rxn08386_c0), EC 1.3.1.9
   H+ + NADH + trans-3-cis-5-dodecenoyl-[acyl-carrier protein] <=> NAD + cis-dodec-5-enoyl-[acyl-carrier protein]  (cytosol)
   Genes: CP118969_1_1947

77. 3-oxoacyl-[acyl-carrier-protein] synthase (n-C14:1) (rxn07998_c0), EC 2.3.1.179, 2.3.1.41
   H+ + Malonyl-acyl-carrierprotein- + cis-dodec-5-enoyl-[acyl-carrier protein] => CO2 + ACP + 3-oxo-cis-myristol-7-eoyl-[acyl-carrier protein]  (cytosol)
   Genes: CP118969_1_1752

78. 3-oxoacyl-[acyl-carrier-protein] reductase (n-C14:1) (rxn07989_c0), EC 1.1.1.100
   H+ + NADPH + 3-oxo-cis-myristol-7-eoyl-[acyl-carrier protein] <=> NADP + (R)-3-hydroxy-cis-myristol-7-eoyl-[acyl-carrier protein]  (cytosol)

79. 3-hydroxyacyl-[acyl-carrier-protein] dehydratase (n-C14:1) (rxn07977_c0), EC 4.2.1.59
   (R)-3-hydroxy-cis-myristol-7-eoyl-[acyl-carrier protein] => H2O + trans-3-cis-7-myristoleoyl-[acyl-carrier protein]  (cytosol)
   Genes: CP118969_1_1750 or CP118969_1_1948

80. enoyl-[acyl-carrier-protein] reductase (NADH) (n-C14:1) (rxn08390_c0), EC 1.3.1.9
   H+ + NADH + trans-3-cis-7-myristoleoyl-[acyl-carrier protein] <=> NAD + Tetradecenoyl-ACP  (cytosol)
   Genes: CP118969_1_1947

81. 3-oxoacyl-[acyl-carrier-protein] synthase (n-C16:1) (rxn08000_c0), EC 2.3.1.179, 2.3.1.41
   H+ + Malonyl-acyl-carrierprotein- + Tetradecenoyl-ACP => CO2 + ACP + 3-oxo-cis-palm-9-eoyl-[acyl-carrier protein]  (cytosol)
   Genes: CP118969_1_1752

82. 3-oxoacyl-[acyl-carrier-protein] reductase (n-C16:1) (rxn07991_c0), EC 1.1.1.100
   H+ + NADPH + 3-oxo-cis-palm-9-eoyl-[acyl-carrier protein] <=> NADP + (R)-3-hydroxy-cis-palm-9-eoyl-[acyl-carrier protein]  (cytosol)

83. 3-hydroxyacyl-[acyl-carrier-protein] dehydratase (n-C16:1) (rxn07978_c0), EC 4.2.1.59
   (R)-3-hydroxy-cis-palm-9-eoyl-[acyl-carrier protein] => H2O + trans-3-cis-9-palmitoleoyl-[acyl-carrier protein]  (cytosol)
   Genes: CP118969_1_1750 or CP118969_1_1948

84. enoyl-[acyl-carrier-protein] reductase (NADH) (n-C16:1) (rxn08394_c0), EC 1.3.1.9
   H+ + NADH + trans-3-cis-9-palmitoleoyl-[acyl-carrier protein] <=> NAD + Hexadecenoyl-ACP  (cytosol)
   Genes: CP118969_1_1947

85. 3-oxoacyl-[acyl-carrier-protein] synthase (n-C18:1) (rxn08002_c0), EC 2.3.1.179, 2.3.1.41
   H+ + Malonyl-acyl-carrierprotein- + Hexadecenoyl-ACP => CO2 + ACP + 3-oxo-cis-vacc-11-enoyl-[acyl-carrier protein]  (cytosol)
   Genes: CP118969_1_1752

86. 3-oxoacyl-[acyl-carrier-protein] reductase (n-C18:1) (rxn07993_c0), EC 1.1.1.100
   H+ + NADPH + 3-oxo-cis-vacc-11-enoyl-[acyl-carrier protein] <=> NADP + (R)-3-hydroxy-cis-vacc-11-enoyl-[acyl-carrier protein]  (cytosol)

87. 3-hydroxyacyl-[acyl-carrier-protein] dehydratase (n-C18:1) (rxn07980_c0), EC 4.2.1.59
   (R)-3-hydroxy-cis-vacc-11-enoyl-[acyl-carrier protein] => H2O + trans-3-cis-11-vacceoyl-[acyl-carrier protein]  (cytosol)
   Genes: CP118969_1_1750 or CP118969_1_1948

88. enoyl-[acyl-carrier-protein] reductase (NADH) (n-C18:1) (rxn08398_c0), EC 1.3.1.9
   H+ + NADH + trans-3-cis-11-vacceoyl-[acyl-carrier protein] <=> NAD + Octadecenoyl-ACP  (cytosol)
   Genes: CP118969_1_1947

89. fatty-acid-CoA ligase (decanoate transport via vectoral Co-A coupling) (rxn08448_c0), EC 6.2.1.2, 6.2.1.3
   ATP [cytosol] + CoA [cytosol] + H+ [extracellular space] + Decanoate [extracellular space] => PPi [cytosol] + 2 H+ [cytosol] + AMP [cytosol] + Decanoyl-CoA [cytosol]

90. fatty-acid-CoA ligase (dodecanoate transport via vectoral Co-A coupling) (rxn08449_c0), EC 6.2.1.2, 6.2.1.3
   ATP [cytosol] + CoA [cytosol] + H+ [extracellular space] + ddca [extracellular space] => PPi [cytosol] + 2 H+ [cytosol] + AMP [cytosol] + Lauroyl-CoA [cytosol]

91. fatty-acid-CoA ligase (tetradecanoate transport via vectoral Co-A coupling) (rxn08450_c0), EC 6.2.1.2, 6.2.1.3
   ATP [cytosol] + CoA [cytosol] + H+ [extracellular space] + Myristic acid [extracellular space] => PPi [cytosol] + 2 H+ [cytosol] + AMP [cytosol] + Myristoyl-CoA [cytosol]

92. fatty-acid-CoA ligase (tetradecenoate transport via vectoral Co-A coupling) (rxn08451_c0), EC 6.2.1.2, 6.2.1.3
   ATP [cytosol] + CoA [cytosol] + H+ [extracellular space] + tetradecenoate [extracellular space] => PPi [cytosol] + H+ [cytosol] + AMP [cytosol] + Tetradecenoyl-CoA [cytosol]

93. fatty-acid-CoA ligase (hexadecanoate transport via vectoral Co-A coupling) (rxn08452_c0), EC 6.2.1.2, 6.2.1.3
   ATP [cytosol] + CoA [cytosol] + H+ [extracellular space] + Palmitate [extracellular space] => PPi [cytosol] + 2 H+ [cytosol] + AMP [cytosol] + Palmitoyl-CoA [cytosol]

94. fatty-acid-CoA ligase (hexadecenoate transport via vectoral Co-A coupling) (rxn08453_c0), EC 6.2.1.2, 6.2.1.3
   ATP [cytosol] + CoA [cytosol] + H+ [extracellular space] + hexadecenoate [extracellular space] => PPi [cytosol] + H+ [cytosol] + AMP [cytosol] + Hexadecenoyl-CoA [cytosol]

95. fatty-acid-CoA ligase (octadecanoate transport via vectoral Co-A coupling) (rxn08454_c0), EC 6.2.1.2, 6.2.1.3
   ATP [cytosol] + CoA [cytosol] + H+ [extracellular space] + ocdca [extracellular space] => PPi [cytosol] + 2 H+ [cytosol] + AMP [cytosol] + strcoa [cytosol]

96. fatty-acid-CoA ligase (octadecenoate transport via vectoral Co-A coupling) (rxn08455_c0), EC 6.2.1.2, 6.2.1.3
   ATP [cytosol] + CoA [cytosol] + H+ [extracellular space] + octadecenoate [extracellular space] => PPi [cytosol] + H+ [cytosol] + AMP [cytosol] + Octadecenoyl-CoA [cytosol]

97. fatty-acid-CoA ligase (hexanoate transport via vectoral Co-A coupling) (rxn08456_c0), EC 6.2.1.2, 6.2.1.3
   ATP [cytosol] + CoA [cytosol] + H+ [extracellular space] + Hexanoate [extracellular space] => PPi [cytosol] + 2 H+ [cytosol] + AMP [cytosol] + Hexanoyl-CoA [cytosol]

98. fatty-acid-CoA ligase (octanoate transport via vectoral Co-A coupling) (rxn08457_c0), EC 6.2.1.2, 6.2.1.3
   ATP [cytosol] + CoA [cytosol] + H+ [extracellular space] + octanoate [extracellular space] => PPi [cytosol] + 2 H+ [cytosol] + AMP [cytosol] + Octanoyl-CoA [cytosol]

99. fatty-acid--CoA ligase (octadecynoate) (rxn09447_c0), EC 6.2.1.2, 6.2.1.3
   ATP + CoA + octadecynoate => PPi + AMP + Octadecynoyl-CoA  (cytosol)

100. fatty-acyl-ACP hydrolase (rxn09456_c0), EC 3.1.2.14
   H2O + Octadecanoyl-ACP => H+ + ACP + ocdca  (cytosol)

101. fatty-acid--CoA ligase (Iso-C16:1) (rxn10019_c0), EC 6.2.1.2, 6.2.1.3
   ATP + CoA + Fatty acid (Iso-C16:1) <=> PPi + H+ + AMP + Iso-C16:1 CoA  (cytosol)

102. fatty-acid--CoA ligase (anteiso-C17:1) (rxn10020_c0), EC 6.2.1.2, 6.2.1.3
   ATP + CoA + Fatty acid (Anteiso-C17:1) <=> PPi + H+ + AMP + Anteiso-C17:1 CoA  (cytosol)

103. fatty-acid--CoA ligase (Iso-C17:1) (rxn10021_c0), EC 6.2.1.2, 6.2.1.3
   ATP + CoA + Fatty acid (Iso-C17:1) <=> PPi + H+ + AMP + Iso-C17:1 CoA  (cytosol)

104. fatty-acid--CoA ligase (Iso-C14:0) (rxn10404_c0), EC 6.2.1.2, 6.2.1.3
   ATP + CoA + fa1 => PPi + AMP + Iso-C14:0 CoA  (cytosol)

105. fatty-acid--CoA ligase (anteiso-C15:0) (rxn10405_c0), EC 6.2.1.2, 6.2.1.3
   ATP + CoA + fa4 => PPi + AMP + Anteiso-C15:0 CoA  (cytosol)

106. fatty-acid--CoA ligase (Iso-C15:0) (rxn10406_c0), EC 6.2.1.2, 6.2.1.3
   ATP + CoA + fa3 => PPi + AMP + Iso-C15:0 CoA  (cytosol)

107. fatty-acid--CoA ligase (Iso-C16:0) (rxn10407_c0), EC 6.2.1.2, 6.2.1.3
   ATP + CoA + fa6 => PPi + AMP + Iso-C16:0 CoA  (cytosol)

108. fatty-acid--CoA ligase (Iso-C17:0) (rxn10409_c0), EC 6.2.1.2, 6.2.1.3
   ATP + CoA + fa11 => PPi + AMP + Iso-C17:0 CoA  (cytosol)

109. acyl coa transferase (c18:1(c9)) (rxn12282_c0), EC 6.2.1.2, 6.2.1.3
   ATP + CoA + Oleate => PPi + H+ + AMP + cis-octadec-9-enoyl-coa  (cytosol)
   MetaNetX MNXR122919

110. b-ketoacyl synthetase (Iso-C14:0) (rxn13667_c0), EC 2.3.1.179, 2.3.1.41
   12 H+ + 8 NADPH + 4 Malonyl-acyl-carrierprotein- + Iso-C6:0 ACP => 4 H2O + 4 CO2 + 8 NADP + 4 ACP + Iso-C14:0 ACP  (cytosol)
   Genes: CP118969_1_1752

111. b-ketoacyl synthetase (Iso-C15:0) (rxn13668_c0), EC 2.3.1.179, 2.3.1.41
   12 H+ + 8 NADPH + 4 Malonyl-acyl-carrierprotein- + Iso-C7:0 ACP => 4 H2O + 4 CO2 + 8 NADP + 4 ACP + iso-C15:0 ACP  (cytosol)
   Genes: CP118969_1_1752

112. b-ketoacyl synthetase (C15:0) (rxn13669_c0), EC 2.3.1.179, 2.3.1.41
   15 H+ + 10 NADPH + 5 Malonyl-acyl-carrierprotein- + Fatty Acid (n-C5:0 ACP) => 5 H2O + 5 CO2 + 10 NADP + 5 ACP + pentadecanoyl-ACP (n-C15:0ACP)  (cytosol)
   Genes: CP118969_1_1752

113. b-ketoacyl synthetase (Iso-C16:0) (rxn13671_c0), EC 2.3.1.179, 2.3.1.41
   15 H+ + 10 NADPH + 5 Malonyl-acyl-carrierprotein- + Iso-C6:0 ACP => 5 H2O + 5 CO2 + 10 NADP + 5 ACP + Iso-C16:0 ACP  (cytosol)
   Genes: CP118969_1_1752

114. b-ketoacyl synthetase (C17:0) (rxn13673_c0), EC 2.3.1.179, 2.3.1.41
   18 H+ + 12 NADPH + 6 Malonyl-acyl-carrierprotein- + Fatty Acid (n-C5:0 ACP) => 6 H2O + 6 CO2 + 12 NADP + 6 ACP + heptadecanoyl-ACP (n-C17:0ACP)  (cytosol)
   Genes: CP118969_1_1752